A KEGG organism pathway
Organism: Thermus antranikianii (Prokaryotes > Bacteria > Deinococcota > Thermus) (part 1 of 2)
Genes are placed on KEGG's reference pathway by orthology. The organism may not use every step.

## Reaction sequence 1
(1) Pyruvate <=> (S)-2-Acetolactate. (S)-2-Acetolactate + CO2 <=> 2 Pyruvate (R00226, EC 2.2.1.6). Catalysed by acetolactate synthase I/II/III large subunit: ilvB (KNN15_09145); acetolactate synthase I/III small subunit: ilvN (KNN15_09150).
(2) (S)-2-Acetolactate <=> 3-Hydroxy-3-methyl-2-oxobutanoic acid (R05071, EC 1.1.1.86). Catalysed by ketol-acid reductoisomerase: ilvC (KNN15_09155).
(3) 3-Hydroxy-3-methyl-2-oxobutanoic acid <=> (R)-2,3-Dihydroxy-3-methylbutanoate. (R)-2,3-Dihydroxy-3-methylbutanoate + NADP+ <=> 3-Hydroxy-3-methyl-2-oxobutanoic acid + NADPH + H+ (R04440, EC 1.1.1.86). Catalysed by ketol-acid reductoisomerase: ilvC.
  Alternative to steps 2-3: (S)-2-Acetolactate => (R)-2,3-Dihydroxy-3-methylbutanoate. (R)-2,3-Dihydroxy-3-methylbutanoate + NADP+ <=> (S)-2-Acetolactate + NADPH + H+ (R04439, EC 1.1.1.86). Catalysed by ketol-acid reductoisomerase: ilvC.
(4) (R)-2,3-Dihydroxy-3-methylbutanoate <=> 3-Methyl-2-oxobutanoic acid. (R)-2,3-Dihydroxy-3-methylbutanoate <=> 3-Methyl-2-oxobutanoic acid + H2O (R04441, EC 4.2.1.9). Catalysed by dihydroxy-acid dehydratase: ilvD (KNN15_08775).
(5) 3-Methyl-2-oxobutanoic acid <=> L-Valine. L-Valine + 2-Oxoglutarate <=> 3-Methyl-2-oxobutanoic acid + L-Glutamate (R01214, EC 2.6.1.42). Catalysed by branched-chain amino acid aminotransferase: KNN15_07795.
(6) New starting compound: 2-Oxobutanoate <=> (S)-2-Aceto-2-hydroxybutanoate. Pyruvate + 2-Oxobutanoate <=> (S)-2-Aceto-2-hydroxybutanoate + CO2 (R08648, EC 2.2.1.6). Catalysed by acetolactate synthase I/II/III large subunit: ilvB; acetolactate synthase I/III small subunit: ilvN.
(7) (S)-2-Aceto-2-hydroxybutanoate <=> (R)-3-Hydroxy-3-methyl-2-oxopentanoate (R05069, EC 1.1.1.86). Catalysed by ketol-acid reductoisomerase: ilvC.
(8) (R)-3-Hydroxy-3-methyl-2-oxopentanoate <=> (R)-2,3-Dihydroxy-3-methylpentanoate. (R)-2,3-Dihydroxy-3-methylpentanoate + NADP+ <=> (R)-3-Hydroxy-3-methyl-2-oxopentanoate + NADPH + H+ (R05068, EC 1.1.1.86). Catalysed by ketol-acid reductoisomerase: ilvC.
(9) (R)-2,3-Dihydroxy-3-methylpentanoate <=> (S)-3-Methyl-2-oxopentanoic acid. (R)-2,3-Dihydroxy-3-methylpentanoate <=> (S)-3-Methyl-2-oxopentanoic acid + H2O (R05070, EC 4.2.1.9). Catalysed by dihydroxy-acid dehydratase: ilvD.
(10) (S)-3-Methyl-2-oxopentanoic acid <=> L-Isoleucine. L-Isoleucine + 2-Oxoglutarate <=> (S)-3-Methyl-2-oxopentanoic acid + L-Glutamate (R02199, EC 2.6.1.42). Catalysed by branched-chain amino acid aminotransferase: KNN15_07795.

## Reaction sequence 2
(1) 5-Phospho-alpha-D-ribose 1-diphosphate <=> 1-(5-Phospho-D-ribosyl)-ATP. 1-(5-Phospho-D-ribosyl)-ATP + Diphosphate <=> ATP + 5-Phospho-alpha-D-ribose 1-diphosphate (R01071, EC 2.4.2.17). Catalysed by ATP phosphoribosyltransferase: KNN15_07805; ATP phosphoribosyltransferase regulatory subunit: KNN15_07810.
(2) 1-(5-Phospho-D-ribosyl)-ATP <=> Phosphoribosyl-AMP. 1-(5-Phospho-D-ribosyl)-ATP + H2O <=> Phosphoribosyl-AMP + Diphosphate (R04035, EC 3.6.1.31). Catalysed by phosphoribosyl-AMP cyclohydrolase / phosphoribosyl-ATP pyrophosphohydrolase: KNN15_00895.
(3) Phosphoribosyl-AMP <=> 5-(5-Phospho-D-ribosylaminoformimino)-1-(5-phosphoribosyl)-imidazole-4-carboxamide. Phosphoribosyl-AMP + H2O <=> 5-(5-Phospho-D-ribosylaminoformimino)-1-(5-phosphoribosyl)-imidazole-4-carboxamide (R04037, EC 3.5.4.19). Catalysed by phosphoribosyl-AMP cyclohydrolase / phosphoribosyl-ATP pyrophosphohydrolase: KNN15_00895.
(4) 5-(5-Phospho-D-ribosylaminoformimino)-1-(5-phosphoribosyl)-imidazole-4-carboxamide <=> N-(5'-Phospho-D-1'-ribulosylformimino)-5-amino-1-(5''-phospho-D-ribosyl)-4-imidazolecarboxamide (R04640, EC 5.3.1.16). Catalysed by phosphoribosylformimino-5-aminoimidazole carboxamide ribotide isomerase: hisA (KNN15_12490).
(5) N-(5'-Phospho-D-1'-ribulosylformimino)-5-amino-1-(5''-phospho-D-ribosyl)-4-imidazolecarboxamide <=> D-erythro-1-(Imidazol-4-yl)glycerol 3-phosphate. N-(5'-Phospho-D-1'-ribulosylformimino)-5-amino-1-(5''-phospho-D-ribosyl)-4-imidazolecarboxamide + L-Glutamine <=> D-erythro-1-(Imidazol-4-yl)glycerol 3-phosphate + 1-(5'-Phosphoribosyl)-5-amino-4-imidazolecarboxamide + L-Glutamate (R04558, EC 4.3.2.10). Catalysed by imidazole glycerol-phosphate synthase subunit HisF: hisF (KNN15_00890); imidazole glycerol-phosphate synthase subunit HisH: hisH (KNN15_07685).
(6) D-erythro-1-(Imidazol-4-yl)glycerol 3-phosphate <=> 3-(Imidazol-4-yl)-2-oxopropyl phosphate. D-erythro-1-(Imidazol-4-yl)glycerol 3-phosphate <=> 3-(Imidazol-4-yl)-2-oxopropyl phosphate + H2O (R03457, EC 4.2.1.19). Catalysed by imidazoleglycerol-phosphate dehydratase: hisB (KNN15_07680).
(7) 3-(Imidazol-4-yl)-2-oxopropyl phosphate <=> L-Histidinol phosphate. L-Histidinol phosphate + 2-Oxoglutarate <=> 3-(Imidazol-4-yl)-2-oxopropyl phosphate + L-Glutamate (R03243, EC 2.6.1.9). Catalysed by histidinol-phosphate aminotransferase: KNN15_07675, KNN15_10345.
(8) L-Histidinol phosphate <=> L-Histidinol. L-Histidinol phosphate + H2O <=> L-Histidinol + Orthophosphate (R03013, EC 3.1.3.15). Catalysed by histidinol-phosphatase (PHP family): KNN15_04960.
(9) L-Histidinol <=> L-Histidinal. L-Histidinol + NAD+ <=> L-Histidinal + NADH + H+ (R03012, EC 1.1.1.23). Catalysed by histidinol dehydrogenase: hisD (KNN15_09250).
(10) L-Histidinal <=> L-Histidine. L-Histidinal + H2O + NAD+ <=> L-Histidine + NADH + H+ (R01163, EC 1.1.1.23). Catalysed by histidinol dehydrogenase: hisD.

## Reaction sequence 3
(1) Chorismate <=> Anthranilate. Chorismate + Ammonia <=> Anthranilate + Pyruvate + H2O (R00985, EC 4.1.3.27). Catalysed by anthranilate synthase component I: trpE (KNN15_02890); anthranilate synthase component II: KNN15_02885. Alternatively: Chorismate + L-Glutamine <=> Anthranilate + Pyruvate + L-Glutamate (R00986, EC 4.1.3.27). Catalysed by anthranilate synthase component I: trpE; anthranilate synthase component II: KNN15_02885.
(2) Anthranilate <=> N-(5-Phospho-D-ribosyl)anthranilate. N-(5-Phospho-D-ribosyl)anthranilate + Diphosphate <=> Anthranilate + 5-Phospho-alpha-D-ribose 1-diphosphate (R01073, EC 2.4.2.18). Catalysed by anthranilate phosphoribosyltransferase: trpD (KNN15_02880).
(3) N-(5-Phospho-D-ribosyl)anthranilate <=> 1-(2-Carboxyphenylamino)-1-deoxy-D-ribulose 5-phosphate (R03509, EC 5.3.1.24). Catalysed by phosphoribosylanthranilate isomerase: KNN15_02345.
(4) 1-(2-Carboxyphenylamino)-1-deoxy-D-ribulose 5-phosphate <=> Indoleglycerol phosphate. 1-(2-Carboxyphenylamino)-1-deoxy-D-ribulose 5-phosphate <=> Indoleglycerol phosphate + CO2 + H2O (R03508, EC 4.1.1.48). Catalysed by indole-3-glycerol phosphate synthase: trpC (KNN15_12495).
(5) Indoleglycerol phosphate <=> L-Tryptophan. L-Serine + Indoleglycerol phosphate <=> L-Tryptophan + D-Glyceraldehyde 3-phosphate + H2O (R02722, EC 4.2.1.20). Catalysed by tryptophan synthase alpha chain: trpA (KNN15_00525); tryptophan synthase beta chain: trpB (KNN15_00530).

## Reaction sequence 4
(1) Acetyl-CoA + Oxaloacetate <=> Citrate. Citrate + CoA <=> Acetyl-CoA + H2O + Oxaloacetate (R00351, EC 2.3.3.1, 2.3.3.5). Catalysed by citrate synthase: KNN15_07760.
(2) Citrate <=> cis-Aconitate. Citrate <=> cis-Aconitate + H2O (R01325, EC 4.2.1.3). Catalysed by aconitate hydratase: acnA (KNN15_09370).
(3) cis-Aconitate <=> Isocitrate. Isocitrate <=> cis-Aconitate + H2O (R01900, EC 4.2.1.3). Catalysed by aconitate hydratase: acnA.
(4) Isocitrate <=> Glyoxylate. Isocitrate <=> Succinate + Glyoxylate (R00479, EC 4.1.3.1). Catalysed by isocitrate/methylisocitrate lyase: aceA (KNN15_06200).
(5) Acetyl-CoA + Glyoxylate <=> (S)-Malate. (S)-Malate + CoA <=> Acetyl-CoA + H2O + Glyoxylate (R00472, EC 2.3.3.9). Catalysed by malate synthase: aceB (KNN15_07330).
(6) (S)-Malate <=> Oxaloacetate. (S)-Malate + NAD+ <=> Oxaloacetate + NADH + H+ (R00342, EC 1.1.1.37). Catalysed by malate dehydrogenase: KNN15_08515.

## Reaction sequence 5
(1) L-Aspartate <=> 4-Phospho-L-aspartate. ATP + L-Aspartate <=> ADP + 4-Phospho-L-aspartate (R00480, EC 2.7.2.4). Catalysed by aspartate kinase: KNN15_08505.
(2) 4-Phospho-L-aspartate <=> L-Aspartate 4-semialdehyde. L-Aspartate 4-semialdehyde + Orthophosphate + NADP+ <=> 4-Phospho-L-aspartate + NADPH + H+ (R02291, EC 1.2.1.11). Catalysed by aspartate-semialdehyde dehydrogenase: KNN15_09065.
(3) L-Aspartate 4-semialdehyde <=> L-Homoserine. L-Homoserine + NAD+ <=> L-Aspartate 4-semialdehyde + NADH + H+ (R01773, EC 1.1.1.3). Catalysed by homoserine dehydrogenase: KNN15_01290. Alternatively: L-Homoserine + NADP+ <=> L-Aspartate 4-semialdehyde + NADPH + H+ (R01775, EC 1.1.1.3). Catalysed by homoserine dehydrogenase: KNN15_01290.
(4) L-Homoserine <=> O-Phospho-L-homoserine. ATP + L-Homoserine <=> ADP + O-Phospho-L-homoserine (R01771, EC 2.7.1.39). Catalysed by homoserine kinase: thrB (KNN15_01985).
(5) O-Phospho-L-homoserine <=> L-Threonine. O-Phospho-L-homoserine + H2O <=> L-Threonine + Orthophosphate (R01466, EC 4.2.3.1). Catalysed by threonine synthase: KNN15_01295.

## Reaction sequence 6
(1) 3-Methyl-2-oxobutanoic acid + Acetyl-CoA <=> alpha-Isopropylmalate. alpha-Isopropylmalate + CoA <=> Acetyl-CoA + 3-Methyl-2-oxobutanoic acid + H2O (R01213, EC 2.3.3.13). Catalysed by 2-isopropylmalate synthase: KNN15_09160, cimA (KNN15_09165).
(2) alpha-Isopropylmalate <=> (2R,3S)-3-Isopropylmalate. alpha-Isopropylmalate <=> 2-Isopropylmaleate + H2O (R03968, EC 4.2.1.33). Catalysed by 3-isopropylmalate/(R)-2-methylmalate dehydratase large subunit: leuC (KNN15_08805); 3-isopropylmalate/(R)-2-methylmalate dehydratase small subunit: leuD (KNN15_08800). Then: (2R,3S)-3-Isopropylmalate <=> 2-Isopropylmaleate + H2O (R04001, EC 4.2.1.33). Catalysed by 3-isopropylmalate/(R)-2-methylmalate dehydratase large subunit: leuC; 3-isopropylmalate/(R)-2-methylmalate dehydratase small subunit: leuD.
(3) (2R,3S)-3-Isopropylmalate => 4-Methyl-2-oxopentanoate. (2R,3S)-3-Isopropylmalate + NAD+ <=> (2S)-2-Isopropyl-3-oxosuccinate + NADH + H+ (R04426, EC 1.1.1.85). Catalysed by 3-isopropylmalate dehydrogenase: leuB (KNN15_08795). Then: 4-Methyl-2-oxopentanoate + CO2 <=> (2S)-2-Isopropyl-3-oxosuccinate (R01652). Non-enzymatic.

## Reaction sequence 7 (genes listed for only part of it)
(1) L-Glutamate <=> L-Glutamyl-tRNA(Glu). tRNA(Glu) + L-Glutamate + ATP <=> L-Glutamyl-tRNA(Glu) + Diphosphate + AMP (R05578, EC 6.1.1.17). Catalysed by glutamyl-tRNA synthetase: KNN15_07425.
(2) L-Glutamyl-tRNA(Glu) <=> (S)-4-Amino-5-oxopentanoate. L-Glutamyl-tRNA(Glu) + NADPH + H+ <=> (S)-4-Amino-5-oxopentanoate + tRNA(Glu) + NADP+ (R04109, EC 1.2.1.70). Catalysed by glutamyl-tRNA reductase: hemA (KNN15_02425).
(3) (S)-4-Amino-5-oxopentanoate <=> 5-Aminolevulinate. 5-Aminolevulinate <=> (S)-4-Amino-5-oxopentanoate (R02272, EC 5.4.3.8). Catalysed by glutamate-1-semialdehyde 2,1-aminomutase: hemL (KNN15_11505).
(4) 5-Aminolevulinate <=> Porphobilinogen. 2 5-Aminolevulinate <=> Porphobilinogen + 2 H2O (R00036, EC 4.2.1.24). Catalysed by porphobilinogen synthase: hemB (KNN15_02225).
(5) Porphobilinogen <=> Hydroxymethylbilane. 4 Porphobilinogen + H2O <=> Hydroxymethylbilane + 4 Ammonia (R00084, EC 2.5.1.61). Catalysed by hydroxymethylbilane synthase: hemC (KNN15_04740).
(6) Hydroxymethylbilane <=> Uroporphyrinogen III. Hydroxymethylbilane <=> Uroporphyrinogen III + H2O (R03165, EC 4.2.1.75). Catalysed by uroporphyrinogen-III synthase: KNN15_02430, KNN15_10920.
(7) Uroporphyrinogen III <=> Coproporphyrinogen III. Uroporphyrinogen III <=> Coproporphyrinogen III + 4 CO2 (R03197, EC 4.1.1.37). Catalysed by uroporphyrinogen decarboxylase: hemE (KNN15_00225).
(8) Coproporphyrinogen III <=> Protoporphyrinogen IX. Reaction R03220 or R06895. No gene is listed for this step.
(9) Protoporphyrinogen IX <=> Protoporphyrin. Protoporphyrinogen IX + 3 Oxygen <=> Protoporphyrin + 3 Hydrogen peroxide (R03222, EC 1.3.3.4). Catalysed by protoporphyrinogen/coproporphyrinogen III oxidase: hemG (KNN15_00235).
(10) Protoporphyrin <=> Heme. Protoporphyrin + Fe2+ <=> Heme + 2 H+ (R00310, EC 4.98.1.1). Catalysed by protoporphyrin/coproporphyrin ferrochelatase: hemH (KNN15_00230).

## Reaction sequence 8 (genes listed for only part of it)
(1) GTP <=> 2,5-Diamino-6-(5-phospho-D-ribosylamino)pyrimidin-4(3H)-one. GTP + 4 H2O <=> Formate + 2,5-Diamino-6-(5-phospho-D-ribosylamino)pyrimidin-4(3H)-one + 2 Orthophosphate (R00425, EC 3.5.4.25). Catalysed by 3,4-dihydroxy 2-butanone 4-phosphate synthase / GTP cyclohydrolase II: KNN15_09630.
(2) 2,5-Diamino-6-(5-phospho-D-ribosylamino)pyrimidin-4(3H)-one <=> 5-Amino-6-(5'-phosphoribosylamino)uracil. 2,5-Diamino-6-(5-phospho-D-ribosylamino)pyrimidin-4(3H)-one + H2O <=> 5-Amino-6-(5'-phosphoribosylamino)uracil + Ammonia (R03459, EC 3.5.4.26). Catalysed by diaminohydroxyphosphoribosylaminopyrimidine deaminase / 5-amino-6-(5-phosphoribosylamino)uracil reductase: ribD (KNN15_09620).
(3) 5-Amino-6-(5'-phosphoribosylamino)uracil <=> 5-Amino-6-(5'-phospho-D-ribitylamino)uracil. 5-Amino-6-(5'-phospho-D-ribitylamino)uracil + NADP+ <=> 5-Amino-6-(5'-phosphoribosylamino)uracil + NADPH + H+ (R03458, EC 1.1.1.193). Catalysed by diaminohydroxyphosphoribosylaminopyrimidine deaminase / 5-amino-6-(5-phosphoribosylamino)uracil reductase: ribD.
(4) 5-Amino-6-(5'-phospho-D-ribitylamino)uracil <=> 5-Amino-6-(1-D-ribitylamino)uracil. Reaction R07280. No gene is listed for this step.
(5) New starting compound: D-Ribulose 5-phosphate <=> L-3,4-Dihydroxybutan-2-one 4-phosphate. D-Ribulose 5-phosphate <=> L-3,4-Dihydroxybutan-2-one 4-phosphate + Formate (R07281, EC 4.1.99.12). Catalysed by 3,4-dihydroxy 2-butanone 4-phosphate synthase / GTP cyclohydrolase II: KNN15_09630.
(6) 5-Amino-6-(1-D-ribitylamino)uracil + L-3,4-Dihydroxybutan-2-one 4-phosphate <=> 6,7-Dimethyl-8-(D-ribityl)lumazine. 5-Amino-6-(1-D-ribitylamino)uracil + L-3,4-Dihydroxybutan-2-one 4-phosphate <=> 6,7-Dimethyl-8-(D-ribityl)lumazine + 2 H2O + Orthophosphate (R04457, EC 2.5.1.78). Catalysed by 6,7-dimethyl-8-ribityllumazine synthase: ribH (KNN15_04935).
(7) 6,7-Dimethyl-8-(D-ribityl)lumazine <=> Riboflavin. 2 6,7-Dimethyl-8-(D-ribityl)lumazine <=> Riboflavin + 5-Amino-6-(1-D-ribitylamino)uracil (R00066, EC 2.5.1.9). Catalysed by riboflavin synthase: KNN15_09625.
(8) Riboflavin <=> FMN. ATP + Riboflavin <=> ADP + FMN (R00549, EC 2.7.1.26). Catalysed by riboflavin kinase / FMN adenylyltransferase: ribF (KNN15_08475).
(9) FMN <=> FAD. ATP + FMN <=> Diphosphate + FAD (R00161, EC 2.7.7.2). Catalysed by riboflavin kinase / FMN adenylyltransferase: ribF.

## Reaction sequence 9 (genes listed for only part of it)
(1) D-Glyceraldehyde 3-phosphate + Pyruvate <=> 1-Deoxy-D-xylulose 5-phosphate. Pyruvate + D-Glyceraldehyde 3-phosphate <=> 1-Deoxy-D-xylulose 5-phosphate + CO2 (R05636, EC 2.2.1.7). Catalysed by 1-deoxy-D-xylulose-5-phosphate synthase: dxs (KNN15_04245).
(2) 1-Deoxy-D-xylulose 5-phosphate <=> 2-C-Methyl-D-erythritol 4-phosphate. 2-C-Methyl-D-erythritol 4-phosphate + NADP+ <=> 1-Deoxy-D-xylulose 5-phosphate + NADPH + H+ (R05688, EC 1.1.1.267). Catalysed by 1-deoxy-D-xylulose-5-phosphate reductoisomerase: dxr (KNN15_00110).
(3) 2-C-Methyl-D-erythritol 4-phosphate <=> 4-(Cytidine 5'-diphospho)-2-C-methyl-D-erythritol. 2-C-Methyl-D-erythritol 4-phosphate + CTP <=> 4-(Cytidine 5'-diphospho)-2-C-methyl-D-erythritol + Diphosphate (R05633, EC 2.7.7.60). Catalysed by 2-C-methyl-D-erythritol 4-phosphate cytidylyltransferase: ispD (KNN15_05905).
(4) 4-(Cytidine 5'-diphospho)-2-C-methyl-D-erythritol <=> 2-Phospho-4-(cytidine 5'-diphospho)-2-C-methyl-D-erythritol. 4-(Cytidine 5'-diphospho)-2-C-methyl-D-erythritol + ATP <=> 2-Phospho-4-(cytidine 5'-diphospho)-2-C-methyl-D-erythritol + ADP (R05634, EC 2.7.1.148). Catalysed by 4-diphosphocytidyl-2-C-methyl-D-erythritol kinase: KNN15_05910.
(5) 2-Phospho-4-(cytidine 5'-diphospho)-2-C-methyl-D-erythritol <=> 2-C-Methyl-D-erythritol 2,4-cyclodiphosphate. 2-Phospho-4-(cytidine 5'-diphospho)-2-C-methyl-D-erythritol <=> 2-C-Methyl-D-erythritol 2,4-cyclodiphosphate + CMP (R05637, EC 4.6.1.12). Catalysed by 2-C-methyl-D-erythritol 2,4-cyclodiphosphate synthase: ispF (KNN15_04325).
(6) 2-C-Methyl-D-erythritol 2,4-cyclodiphosphate <=> 1-Hydroxy-2-methyl-2-butenyl 4-diphosphate. 2-C-Methyl-D-erythritol 2,4-cyclodiphosphate + 2 Reduced ferredoxin <=> 1-Hydroxy-2-methyl-2-butenyl 4-diphosphate + H2O + 2 Oxidized ferredoxin (R08689, EC 1.17.7.1). Catalysed by (E)-4-hydroxy-3-methylbut-2-enyl-diphosphate synthase: ispG (KNN15_03805). Alternatively: 1-Hydroxy-2-methyl-2-butenyl 4-diphosphate + H2O + Oxidized flavodoxin <=> 2-C-Methyl-D-erythritol 2,4-cyclodiphosphate + Reduced flavodoxin (R10859, EC 1.17.7.3). Catalysed by (E)-4-hydroxy-3-methylbut-2-enyl-diphosphate synthase: ispG.
(7) 1-Hydroxy-2-methyl-2-butenyl 4-diphosphate <=> Isopentenyl diphosphate. 1-Hydroxy-2-methyl-2-butenyl 4-diphosphate + 2 Reduced ferredoxin + 2 H+ <=> Isopentenyl diphosphate + 2 Oxidized ferredoxin + H2O (R05884, EC 1.17.7.4). Catalysed by 4-hydroxy-3-methylbut-2-en-1-yl diphosphate reductase: ispH (KNN15_06535).
(8) Isopentenyl diphosphate <=> Dimethylallyl diphosphate. Reaction R01123. No gene is listed for this step.

## Reaction sequence 10 (genes listed for only part of it)
(1) L-Glutamyl-tRNA(Glu) <=> (S)-4-Amino-5-oxopentanoate. Reaction R04109 (hemA), as in step 2 of reaction sequence 7.
(2) (S)-4-Amino-5-oxopentanoate <=> 5-Aminolevulinate. Reaction R02272 (hemL), as in step 3 of reaction sequence 7.
(3) 5-Aminolevulinate <=> Porphobilinogen. Reaction R00036 (hemB), as in step 4 of reaction sequence 7.
(4) Porphobilinogen <=> Hydroxymethylbilane. Reaction R00084 (hemC), as in step 5 of reaction sequence 7.
(5) Hydroxymethylbilane <=> Uroporphyrinogen III. Reaction R03165 (KNN15_02430, KNN15_10920), as in step 6 of reaction sequence 7.
(6) Uroporphyrinogen III <=> Precorrin 2. 2 S-Adenosyl-L-methionine + Uroporphyrinogen III <=> 2 S-Adenosyl-L-homocysteine + Precorrin 2 (R03194, EC 2.1.1.107). Catalysed by uroporphyrin-III C-methyltransferase: cobA (KNN15_10900).
(7) Precorrin 2 <=> Sirohydrochlorin. Precorrin 2 + NAD+ <=> Sirohydrochlorin + NADH + H+ (R03947, EC 1.3.1.76). Catalysed by precorrin-2 dehydrogenase: KNN15_10915.
(8) Sirohydrochlorin <=> Siroheme. Reaction R02864. No gene is listed for this step.

## Reaction sequence 11 (genes listed for only part of it)
(1) Phosphoenolpyruvate + D-Erythrose 4-phosphate <=> 2-Dehydro-3-deoxy-D-arabino-heptonate 7-phosphate. Phosphoenolpyruvate + D-Erythrose 4-phosphate + H2O <=> 2-Dehydro-3-deoxy-D-arabino-heptonate 7-phosphate + Orthophosphate (R01826, EC 2.5.1.54). Catalysed by 3-deoxy-7-phosphoheptulonate synthase: aroF (KNN15_08590); 3-deoxy-7-phosphoheptulonate synthase / chorismate mutase: KNN15_03000.
(2) 2-Dehydro-3-deoxy-D-arabino-heptonate 7-phosphate <=> 3-Dehydroquinate. 2-Dehydro-3-deoxy-D-arabino-heptonate 7-phosphate <=> 3-Dehydroquinate + Orthophosphate (R03083, EC 4.2.3.4). Catalysed by 3-dehydroquinate synthase: KNN15_01930.
(3) 3-Dehydroquinate <=> 3-Dehydroshikimate. 3-Dehydroquinate <=> 3-Dehydroshikimate + H2O (R03084, EC 4.2.1.10). Catalysed by 3-dehydroquinate dehydratase II: aroQ (KNN15_07095).
(4) 3-Dehydroshikimate <=> Shikimate. Reaction R02413. No gene is listed for this step.
(5) Shikimate <=> Shikimate 3-phosphate. ATP + Shikimate <=> ADP + Shikimate 3-phosphate (R02412, EC 2.7.1.71). Catalysed by shikimate kinase: KNN15_01925.
(6) Shikimate 3-phosphate <=> 5-O-(1-Carboxyvinyl)-3-phosphoshikimate. Phosphoenolpyruvate + Shikimate 3-phosphate <=> Orthophosphate + 5-O-(1-Carboxyvinyl)-3-phosphoshikimate (R03460, EC 2.5.1.19). Catalysed by 3-phosphoshikimate 1-carboxyvinyltransferase: aroA (KNN15_01660).
(7) 5-O-(1-Carboxyvinyl)-3-phosphoshikimate <=> Chorismate. 5-O-(1-Carboxyvinyl)-3-phosphoshikimate <=> Chorismate + Orthophosphate (R01714, EC 4.2.3.5). Catalysed by chorismate synthase: aroC (KNN15_01920), KNN15_11430.

## Reaction sequence 12 (genes listed for only part of it)
(1) Ammonia <=> L-Glutamine. ATP + L-Glutamate + Ammonia <=> ADP + Orthophosphate + L-Glutamine (R00253, EC 6.3.1.2). Catalysed by glutamine synthetase: glnA (KNN15_07180).
(2) L-Glutamine <=> Carbamoyl phosphate. 2 ATP + L-Glutamine + HCO3- + H2O <=> 2 ADP + Orthophosphate + L-Glutamate + Carbamoyl phosphate (R00575, EC 6.3.5.5). Catalysed by carbamoyl-phosphate synthase large subunit: carB (KNN15_11790); carbamoyl-phosphate synthase small subunit: carA (KNN15_05595).
(3) Carbamoyl phosphate <=> L-Citrulline. Carbamoyl phosphate + L-Ornithine <=> Orthophosphate + L-Citrulline (R01398, EC 2.1.3.3). Catalysed by ornithine carbamoyltransferase: argF (KNN15_12680).
(4) L-Citrulline <=> N-(L-Arginino)succinate. ATP + L-Citrulline + L-Aspartate <=> AMP + Diphosphate + N-(L-Arginino)succinate (R01954, EC 6.3.4.5). Catalysed by argininosuccinate synthase: KNN15_05570.
(5) N-(L-Arginino)succinate <=> L-Arginine. N-(L-Arginino)succinate <=> Fumarate + L-Arginine (R01086, EC 4.3.2.1). Catalysed by argininosuccinate lyase: argH (KNN15_05575), KNN15_09810.
(6) L-Arginine <=> CO2 + Ammonia. Reaction R13308. No gene is listed for this step.

## Reaction sequence 13 (genes listed for only part of it)
(1) L-Valine <=> 3-Methyl-2-oxobutanoic acid. Reaction R01214 (KNN15_07795), as in step 5 of reaction sequence 1.
(2) 3-Methyl-2-oxobutanoic acid <=> 2-Dehydropantoate. 5,10-Methylenetetrahydrofolate + 3-Methyl-2-oxobutanoic acid + H2O <=> Tetrahydrofolate + 2-Dehydropantoate (R01226, EC 2.1.2.11). Catalysed by 3-methyl-2-oxobutanoate hydroxymethyltransferase: panB (KNN15_01075).
(3) 2-Dehydropantoate <=> (R)-Pantoate. Reaction R02472. No gene is listed for this step.
(4) New starting compound: L-Aspartate <=> beta-Alanine. L-Aspartate <=> beta-Alanine + CO2 (R00489, EC 4.1.1.11). Catalysed by aspartate 1-decarboxylase: KNN15_11810.
(5) (R)-Pantoate + beta-Alanine <=> Pantothenate. ATP + (R)-Pantoate + beta-Alanine <=> AMP + Diphosphate + Pantothenate (R02473, EC 6.3.2.1). Catalysed by pantoate--beta-alanine ligase: panC (KNN15_05805).

## Reaction sequence 14
(1) Chorismate <=> Prephenate (R01715, EC 5.4.99.5). Catalysed by chorismate mutase: aroH (KNN15_11450); 3-deoxy-7-phosphoheptulonate synthase / chorismate mutase: KNN15_03000.
(2) Prephenate <=> Phenylpyruvate. Prephenate <=> Phenylpyruvate + H2O + CO2 (R01373, EC 4.2.1.51). Catalysed by prephenate dehydratase: pheA (KNN15_00580).
(3) Phenylpyruvate <=> L-Phenylalanine. L-Phenylalanine + 2-Oxoglutarate <=> Phenylpyruvate + L-Glutamate (R00694, EC 2.6.1.1, 2.6.1.9). Catalysed by aspartate aminotransferase: aspC (KNN15_03840); histidinol-phosphate aminotransferase: KNN15_07675, KNN15_10345.

## Reaction sequence 15
(1) Dimethylallyl diphosphate + Isopentenyl diphosphate <=> Geranyl diphosphate. Dimethylallyl diphosphate + Isopentenyl diphosphate <=> Diphosphate + Geranyl diphosphate (R01658, EC 2.5.1.1). Catalysed by geranylgeranyl diphosphate synthase, type II: KNN15_06550.
(2) Geranyl diphosphate + Isopentenyl diphosphate <=> trans,trans-Farnesyl diphosphate. Geranyl diphosphate + Isopentenyl diphosphate <=> Diphosphate + trans,trans-Farnesyl diphosphate (R02003, EC 2.5.1.10). Catalysed by geranylgeranyl diphosphate synthase, type II: KNN15_06550.
(3) trans,trans-Farnesyl diphosphate + Isopentenyl diphosphate <=> Geranylgeranyl diphosphate. trans,trans-Farnesyl diphosphate + Isopentenyl diphosphate <=> Diphosphate + Geranylgeranyl diphosphate (R02061, EC 2.5.1.29). Catalysed by geranylgeranyl diphosphate synthase, type II: KNN15_06550.

## Reaction sequence 16 (genes listed for only part of it)
(1) D-Glucose 1-phosphate <=> ADP-glucose. ATP + D-Glucose 1-phosphate <=> Diphosphate + ADP-glucose (R00948, EC 2.7.7.27). Catalysed by glucose-1-phosphate adenylyltransferase: glgC (KNN15_06490).
(2) ADP-glucose <=> Amylose. ADP-glucose + Amylose <=> ADP + Amylose (R02421, EC 2.4.1.21). Catalysed by starch synthase: KNN15_06520.
(3) Amylose <=> Starch (R02110, EC 2.4.1.18). Catalysed by 1,4-alpha-glucan branching enzyme: KNN15_05145.
(4) Starch <=> Maltodextrin. Reaction R11261. No gene is listed for this step.
(5) Maltodextrin <=> 1-alpha-D-[(1->4)-alpha-D-Glucosyl](n-1)-alpha-D-glucopyranoside. Reaction R01824. No gene is listed for this step.
(6) 1-alpha-D-[(1->4)-alpha-D-Glucosyl](n-1)-alpha-D-glucopyranoside <=> alpha,alpha-Trehalose. Reaction R11256. No gene is listed for this step.

## Reaction sequence 17 (genes listed for only part of it)
(1) D-Glucose 1-phosphate <=> dTDP-glucose. dTTP + D-Glucose 1-phosphate <=> Diphosphate + dTDP-glucose (R02328, EC 2.7.7.24). Catalysed by glucose-1-phosphate thymidylyltransferase: KNN15_05430.
(2) dTDP-glucose <=> dTDP-4-oxo-6-deoxy-D-glucose. dTDP-glucose <=> dTDP-4-oxo-6-deoxy-D-glucose + H2O (R06513, EC 4.2.1.46). Catalysed by dTDP-glucose 4,6-dehydratase: KNN15_05665.
(3) dTDP-4-oxo-6-deoxy-D-glucose <=> dTDP-4-dehydro-beta-L-rhamnose. Reaction R06514. No gene is listed for this step.
(4) dTDP-4-dehydro-beta-L-rhamnose <=> dTDP-L-rhamnose. Reaction R02777. No gene is listed for this step.

## Further reactions
  3-Oxo-OPC8-CoA <=> OPC6-CoA. OPC6-CoA + Acetyl-CoA <=> CoA + 3-Oxo-OPC8-CoA (R07891, EC 2.3.1.16). Catalysed by acetyl-CoA acyltransferase: KNN15_11360.
  3-Oxo-OPC6-CoA <=> OPC4-CoA. OPC4-CoA + Acetyl-CoA <=> CoA + 3-Oxo-OPC6-CoA (R07895, EC 2.3.1.16). Catalysed by acetyl-CoA acyltransferase: KNN15_11360.
  3-Oxo-OPC4-CoA <=> (+)-7-Isojasmonic acid CoA. (+)-7-Isojasmonic acid CoA + Acetyl-CoA <=> CoA + 3-Oxo-OPC4-CoA (R07899, EC 2.3.1.16). Catalysed by acetyl-CoA acyltransferase: KNN15_11360.
  Acetyl-CoA <=> Acetoacetyl-CoA. 2 Acetyl-CoA <=> CoA + Acetoacetyl-CoA (R00238, EC 2.3.1.16, 2.3.1.9). Catalysed by acetyl-CoA C-acetyltransferase: KNN15_08885, KNN15_09450; acetyl-CoA acyltransferase: KNN15_11360.
  trans-Anhydromevalonate 5-phosphate <=> Isopentenyl phosphate. trans-Anhydromevalonate 5-phosphate <=> Isopentenyl phosphate + CO2 (R12895, EC 4.1.1.126). Catalysed by flavin prenyltransferase: KNN15_05055.
  (1R,6R)-6-Hydroxy-2-succinylcyclohexa-2,4-diene-1-carboxylate <=> 2-Succinylbenzoate. 2-Succinylbenzoate + H2O <=> (1R,6R)-6-Hydroxy-2-succinylcyclohexa-2,4-diene-1-carboxylate (R04031, EC 4.2.1.113). Catalysed by o-succinylbenzoate synthase: menC (KNN15_11425).
  1,4-Dihydroxy-2-naphthoyl-CoA <=> 1,4-Dihydroxy-2-naphthoate. 1,4-Dihydroxy-2-naphthoyl-CoA + H2O <=> 1,4-Dihydroxy-2-naphthoate + CoA (R07262, EC 3.1.2.28). Catalysed by 1,4-dihydroxy-2-naphthoyl-CoA hydrolase: KNN15_00845.
  D-Ribulose 1,5-bisphosphate <=> 2-Phosphoglycolate + 3-Phospho-D-glycerate. D-Ribulose 1,5-bisphosphate + Oxygen <=> 3-Phospho-D-glycerate + 2-Phosphoglycolate (R03140, EC 4.1.1.39). Catalysed by ribulose-bisphosphate carboxylase large chain: KNN15_01510; ribulose-bisphosphate carboxylase small chain: KNN15_01505.
  Glycolate + Oxygen <=> Glyoxylate + Hydrogen peroxide (R00475, EC 1.1.3.15). Catalysed by glycolate dehydrogenase FAD-linked subunit: KNN15_07325, KNN15_08575; glycolate dehydrogenase FAD-binding subunit: KNN15_07320; glycolate dehydrogenase iron-sulfur subunit: glcF (KNN15_07315).
  Glyoxylate + L-Glutamate <=> 2-Oxoglutarate + Glycine. Glycine + 2-Oxoglutarate <=> Glyoxylate + L-Glutamate (R00372, EC 2.6.1.44, 2.6.1.-). Catalysed by alanine-glyoxylate transaminase / serine-glyoxylate transaminase / serine-pyruvate transaminase: KNN15_05895; 2-aminoadipate transaminase: lysN (KNN15_07505).
  Glycine <=> L-Serine. 5,10-Methylenetetrahydrofolate + Glycine + H2O <=> Tetrahydrofolate + L-Serine (R00945, EC 2.1.2.1). Catalysed by glycine hydroxymethyltransferase: KNN15_02500.
  L-Serine + Glyoxylate <=> Hydroxypyruvate + Glycine (R00588, EC 2.6.1.45). Catalysed by alanine-glyoxylate transaminase / serine-glyoxylate transaminase / serine-pyruvate transaminase: KNN15_05895.
  Hydroxypyruvate <=> D-Glycerate. D-Glycerate + NAD+ <=> Hydroxypyruvate + NADH + H+ (R01388, EC 1.1.1.26). Catalysed by glyoxylate reductase: KNN15_00715.
  Glycine <=> Ammonia. Glycine + Tetrahydrofolate + NAD+ <=> 5,10-Methylenetetrahydrofolate + Ammonia + CO2 + NADH + H+ (R01221, EC 1.4.1.27). Catalysed by glycine cleavage system P protein (glycine dehydrogenase) subunit 1: gcvPA (KNN15_08465); glycine cleavage system P protein (glycine dehydrogenase) subunit 2: gcvPB (KNN15_08470); dihydrolipoyl dehydrogenase: lpdA (KNN15_05380), lpdA (KNN15_05550); glycine cleavage system T protein (aminomethyltransferase): gcvT (KNN15_08455); glycine cleavage system H protein: gcvH (KNN15_08460).
  Demethylmenaquinol <=> Menaquinol. Demethylmenaquinol + S-Adenosyl-L-methionine <=> Menaquinol + S-Adenosyl-L-homocysteine (R09736, EC 2.1.1.163). Catalysed by demethylmenaquinone methyltransferase / 2-methoxy-6-polyprenyl-1,4-benzoquinol methylase: ubiE (KNN15_03295).
  4-Hydroxybenzoate + all-trans-Polyprenyl diphosphate <=> 4-Hydroxy-3-polyprenylbenzoate. all-trans-Polyprenyl diphosphate + 4-Hydroxybenzoate <=> 4-Hydroxy-3-polyprenylbenzoate + Diphosphate (R05000, EC 2.5.1.39). Catalysed by 4-hydroxybenzoate polyprenyltransferase: ubiA (KNN15_11815).
  4-Hydroxy-3-polyprenylbenzoate <=> 2-Polyprenylphenol. 2-Polyprenylphenol + CO2 <=> 4-Hydroxy-3-polyprenylbenzoate (R04985, EC 4.1.1.98). Catalysed by 4-hydroxy-3-polyprenylbenzoate decarboxylase: KNN15_03035; flavin prenyltransferase: KNN15_05055.
  2-Methoxy-6-all-trans-polyprenyl-1,4-benzoquinol <=> 5-Methoxy-2-methyl-3-(all-trans-polyprenyl)benzene-1,4-diol. S-Adenosyl-L-methionine + 2-Methoxy-6-all-trans-polyprenyl-1,4-benzoquinol <=> S-Adenosyl-L-homocysteine + 5-Methoxy-2-methyl-3-(all-trans-polyprenyl)benzene-1,4-diol (R09737, EC 2.1.1.201). Catalysed by demethylmenaquinone methyltransferase / 2-methoxy-6-polyprenyl-1,4-benzoquinol methylase: ubiE.
  D-Fructose 6-phosphate <=> D-Mannose 6-phosphate. D-Mannose 6-phosphate <=> D-Fructose 6-phosphate (R00772, EC 5.3.1.8). Catalysed by mannose-6-phosphate isomerase: KNN15_01670.
  D-Mannose 1-phosphate <=> GDP-mannose. GTP + D-Mannose 1-phosphate <=> Diphosphate + GDP-mannose (R00885, EC 2.7.7.13). Catalysed by mannose-1-phosphate guanylyltransferase: KNN15_05660.
  Anthraniloyl-CoA <=> 2-Methylquinolin-4-ol. Anthraniloyl-CoA + 2 Malonyl-CoA <=> 2-Methylquinolin-4-ol + 3 CO2 + 3 CoA (R12049, EC 2.3.1.-). Catalysed by acyl carrier protein: acpP (KNN15_07520).
  Indoleglycerol phosphate <=> Indole. Indoleglycerol phosphate <=> Indole + D-Glyceraldehyde 3-phosphate (R02340, EC 4.2.1.20). Catalysed by tryptophan synthase alpha chain: trpA; tryptophan synthase beta chain: trpB.
  L-Methionine <=> S-Adenosyl-L-methionine. Orthophosphate + Diphosphate + S-Adenosyl-L-methionine <=> ATP + L-Methionine + H2O (R00177, EC 2.5.1.6). Catalysed by S-adenosylmethionine synthetase: metK (KNN15_03225).
  L-Aspartate 4-semialdehyde <=> (2S,4S)-4-Hydroxy-2,3,4,5-tetrahydrodipicolinate. L-Aspartate 4-semialdehyde + Pyruvate <=> (2S,4S)-4-Hydroxy-2,3,4,5-tetrahydrodipicolinate + H2O (R10147, EC 4.3.3.7). Catalysed by 4-hydroxy-tetrahydrodipicolinate synthase: hpaI (KNN15_10270).
  Fe-coproporphyrin III <=> Heme. Fe-coproporphyrin III + 2 S-Adenosyl-L-methionine <=> Heme + 2 CO2 + 2 5'-Deoxyadenosine + 2 L-Methionine (R12002, EC 1.3.98.6). Catalysed by AdoMet-dependent heme synthase: KNN15_00370, KNN15_04230.
  Fe-coproporphyrin III <=> Heme. Fe-coproporphyrin III + 2 Hydrogen peroxide <=> Heme + 2 CO2 + 4 H2O (R11522, EC 1.3.98.5). Catalysed by hydrogen peroxide-dependent heme synthase: KNN15_05465.
  L-Arogenate <=> L-Phenylalanine. L-Arogenate <=> L-Phenylalanine + H2O + CO2 (R00691, EC 4.2.1.51). Catalysed by prephenate dehydratase: pheA.
  O-Acetyl-L-serine + Hydrogen sulfide <=> L-Cysteine. O-Acetyl-L-serine + Hydrogen sulfide <=> L-Cysteine + Acetate (R00897, EC 2.5.1.47). Catalysed by cysteine synthase: cysK (KNN15_04285).
  3-Dehydroshikimate <=> 3,4-Dihydroxybenzoate. 3-Dehydroshikimate <=> 3,4-Dihydroxybenzoate + H2O (R01627, EC 4.2.1.118). Catalysed by 3-dehydroshikimate dehydratase: KNN15_10695.
  trans,trans-Farnesyl diphosphate <=> all-trans-Octaprenyl diphosphate. trans,trans-Farnesyl diphosphate + 5 Isopentenyl diphosphate <=> all-trans-Octaprenyl diphosphate + 5 Diphosphate (R09248, EC 2.5.1.90). Catalysed by octaprenyl-diphosphate synthase: KNN15_02610.
  Acyl-carrier protein + Malonyl-CoA <=> Malonyl-[acyl-carrier protein]. Malonyl-CoA + Acyl-carrier protein <=> CoA + Malonyl-[acyl-carrier protein] (R01626, EC 2.3.1.39). Catalysed by [acyl-carrier-protein] S-malonyltransferase: fabD (KNN15_07530).
  Acetyl-CoA <=> Malonyl-CoA. ATP + Acetyl-CoA + HCO3- <=> ADP + Orthophosphate + Malonyl-CoA (R00742, EC 6.4.1.2). Catalysed by acetyl-CoA carboxylase, biotin carboxylase subunit: accC (KNN15_09920); acetyl-CoA carboxylase carboxyl transferase subunit alpha: KNN15_05855; acetyl-CoA carboxylase carboxyl transferase subunit beta: accD (KNN15_05850); acetyl-CoA carboxylase biotin carboxyl carrier protein: accB (KNN15_09915).
  Acetate <=> Acetyl-CoA. ATP + Acetate + CoA <=> AMP + Diphosphate + Acetyl-CoA (R00235, EC 6.2.1.1). Catalysed by acetyl-CoA synthetase: KNN15_08700, KNN15_08705, acs (KNN15_08710), KNN15_09290.
  Propanoyl-CoA + Acetyl-CoA <=> 2-Methylacetoacetyl-CoA. Propanoyl-CoA + Acetyl-CoA <=> CoA + 2-Methylacetoacetyl-CoA (R00927, EC 2.3.1.16). Catalysed by acetyl-CoA acyltransferase: KNN15_11360.
  cis-beta-D-Glucosyl-2-hydroxycinnamate <=> cis-2-Hydroxycinnamate. cis-beta-D-Glucosyl-2-hydroxycinnamate + H2O <=> cis-2-Hydroxycinnamate + D-Glucose (R04998, EC 3.2.1.21). Catalysed by beta-glucosidase: KNN15_10360.
  Malonyl-CoA <=> Dodecanoyl-[acyl-carrier protein]. Malonyl-CoA + Acetyl-CoA <=> Dodecanoyl-[acyl-carrier protein] (R11671). Catalysed by 3-oxoacyl-[acyl-carrier protein] reductase: tmpR (KNN15_01640), fabG (KNN15_07525), KNN15_12380; enoyl-[acyl-carrier protein] reductase I: KNN15_03800; [acyl-carrier-protein] S-malonyltransferase: fabD.

Name of this pathway: Biosynthesis of secondary metabolites - Thermus antranikianii
KEGG pathway tant01110
Class: Pathway map
